Organism: Saccharomyces cerevisiae S288C
Source: YMDB

Reactions of these enzymes among the pathway's metabolites:
1. PA(10:0/12:0) + Hydrogen Ion + Cytidine triphosphate => Pyrophosphate + CDP-DG(10:0/12:0); enzyme: Phosphatidate cytidylyltransferase (CDS1), Phosphatidate cytidylyltransferase, mitochondrial (TAM41)
2. CDP-DG(10:0/12:0) + Glycerol 3-phosphate => PGP(16:0/16:0) + Hydrogen Ion + Cytidine monophosphate; enzyme: CDP-diacylglycerol--glycerol-3-phosphate 3-phosphatidyltransferase (PGS1)
3. PGP(16:0/16:0) + water => phosphate + PG(16:0/16:0); enzyme: Phosphatidylglycerophosphatase GEP4, mitochondrial (GEP4)
4. PG(16:0/16:0) + CDP-DG(20:1(11Z)/20:1(13Z)) => Cytidine monophosphate + Hydrogen Ion + CL(10:0/12:0/20:1(11Z)/20:1(13Z)); enzyme: Cardiolipin synthase (CRD1)
5. CL(10:0/12:0/20:1(11Z)/20:1(13Z)) => 1-MLCL(0:0/16:0/16:0/16:0); enzyme: Cld1p (N1P9W4)
6. 2-MLCL(10:0/12:0/20:1(11Z)/0:0) => CL(10:0/12:0/20:1(11Z)/20:1(13Z)); enzyme: Taz1p (N1NWI7)

Proteins:
Probable 1-acyl-sn-glycerol-3-phosphate acyltransferase (SLC1, YDL052C, P33333); Glycerol-3-phosphate O-acyltransferase 1 (GPT1, YBL011W, P32784); Glycerol-3-phosphate O-acyltransferase 2 (GPT2, YKR067W, P36148); Lysophospholipid acyltransferase (ALE1, YOR175C, Q08548); CDP-diacylglycerol--glycerol-3-phosphate 3-phosphatidyltransferase (PGS1, YCL004W, P25578); Phosphatidate cytidylyltransferase (CDS1, YBR029C, P38221); Cardiolipin synthase (CRD1, YDL142C, Q07560); Lipase 5 (TGL5, YOR081C, Q12043); Lipase 4 (TGL4, YKR089C, P36165); Phosphatidylglycerophosphatase GEP4, mitochondrial (GEP4, YHR100C, P38812); Taz1p (N1NWI7); Cld1p (N1P9W4); Mitochondrial distribution and morphology protein 35 (MDM35, YKL053C-A, O60200); Mitochondrial distribution and morphology protein 10 (MDM10, YAL010C, P18409); Maintenance of mitochondrial morphology protein 1 (MMM1, YLL006W, P41800); Mitochondrial distribution and morphology protein 34 (MDM34, YGL219C, P53083); Phosphatidate cytidylyltransferase, mitochondrial (TAM41, YGR046W, P53230); Protein UPS1, mitochondrial (UPS1, YLR193C, Q05776); Lysophosphatidic acid:oleoyl-CoA acyltransferase 1 (LOA1, YPR139C, Q06508); Mitochondrial distribution and morphology protein 12 (MDM12, YOL009C, Q92328)

Metabolites:
Coenzyme A; Glycerol 3-phosphate; Pyrophosphate; LPA(16:0/0:0); Cytidine triphosphate; Palmityl-CoA; Dihydroxyacetone phosphate; Cytidine monophosphate; NADPH; NADP; hexadec-2-enoyl-CoA; palmitoyl-CoA; hydron; water; phosphate; PA(16:0/16:1(9Z)); CL(10:0/12:0/20:1(11Z)/20:1(13Z)); 1-MLCL(0:0/16:0/16:0/16:0); 2-MLCL(10:0/12:0/20:1(11Z)/0:0); CDP-DG(10:0/12:0); CDP-DG(20:1(11Z)/20:1(13Z)); PA(10:0/12:0); PGP(16:0/16:0); PG(16:0/16:0); Glycerone phosphate

Pathway: Cardiolipin Biosynthesis CL(10:0/12:0/20:1(11Z)/20:1(13Z)) (PW003913)